Synthesis and degradation of ketone bodies in Streptococcus agalactiae SA20-06
Subsystem of Path2Models BMID000000142572, a genome-scale metabolic model of Streptococcus agalactiae SA20-06. It holds 2 reactions and 2 genes.
The model assigns no subsystems; reactions are grouped by the KEGG pathway of their KEGG reaction, so a group may be only a fragment of its pathway. Arrows are two-way because the pipeline did not curate directions.

1. acetyl-CoA:acetoacetyl-CoA C-acetyltransferase (thioester-hydrolysing, carboxymethyl-forming) (MNXR2982_i), EC 2.3.3.10, 4.1.3.5
   H(+) + CoA + (3S)-3-hydroxy-3-methylglutaryl-CoA(5-) <-> acetoacetyl-CoA(4-) + H2O + acetyl-CoA(4-)  (intracellular)
   Genes: SaSA20_1061

2. Acetyl-CoA:acetyl-CoA C-acetyltransferase (MNXR341_i), EC 2.3.1.16, 2.3.1.9
   CoA + acetoacetyl-CoA(4-) <-> 2 acetyl-CoA(4-)  (intracellular)
   Genes: SaSA20_0453

Genes: SaSA20_0453, SaSA20_1061